Model Exported from COBRA Toolbox (emilpaulitz/PCM): MetaCyc:L-glutamate degradation IV
Organism: an organism or community that the file does not name
3 reactions and 12 genes.

1. succinate-semialdehyde:NAD+ oxidoreductase (R00713), EC 1.2.1.16, 1.2.1.24
   H2O, water + NAD+ + Succinate semialdehyde => NADH + H+, proton + Succinate  (chloroplast)
   Genes: Potri.016G102000 or Potri.010G174000 or Potri.008G081900
   Note: Evidence and GPR from Uniprot or BRENDA

2. 4-aminobutanoate:2-oxoglutarate aminotransferase (R01648), EC 2.6.1.19
   alpha-Ketoglutarate, 2-Oxoglutarate + H+, proton + 4-Aminobutanoate <=> Glutamate + Succinate semialdehyde  (chloroplast)
   Genes: Potri.016G018500 or Potri.006G020900
   Note: Evidence and GPR from Uniprot or BRENDA

3. L-glutamate 1-carboxy-lyase (4-aminobutanoate-forming) (R00261), EC 4.1.1.15
   Glutamate + H+, proton => CO2, carbon dioxide + 4-Aminobutanoate  (chloroplast)
   Genes: Potri.T059300 or Potri.010G100500 or Potri.T059200 or Potri.008G141100 or Potri.004G075300 or Potri.004G075200 or Potri.012G039000
   Note: Evidence and GPR from Uniprot or BRENDA